One subsystem of Bl_obeum_A2162 (cumbof/muODE), a genome-scale metabolic model of an organism or community that the file does not name: 22 reactions and 1 gene.

1. ATP:cytidine 5'-phosphotransferase, EC 2.7.1.48, 2.7.1.213
   ATP + Cytidine → H+ + ADP + CMP  (cytosol)
   Genes: NZ_DS483515_1_43

2. UTP:cytidine 5'-phosphotransferase, EC 2.7.1.48, 2.7.1.213
   UTP + Cytidine → H+ + UDP + CMP  (cytosol)
   Genes: NZ_DS483515_1_43

3. GTP:cytidine 5'-phosphotransferase, EC 2.7.1.48, 2.7.1.213
   GTP + Cytidine → H+ + GDP + CMP  (cytosol)
   Genes: NZ_DS483515_1_43

4. ITP:cytidine 5'-phosphotransferase, EC 2.7.1.48, 2.7.1.213
   Cytidine + ITP → H+ + CMP + IDP  (cytosol)
   Genes: NZ_DS483515_1_43

5. dATP:cytidine 5'-phosphotransferase, EC 2.7.1.48, 2.7.1.213
   Cytidine + dATP → H+ + CMP + dADP  (cytosol)
   Genes: NZ_DS483515_1_43

6. Cytidine aminohydrolase, EC 3.5.4.5
   H+ + H2O + Cytidine → NH3 + Uridine  (cytosol)

7. ATP:uridine 5'-phosphotransferase, EC 2.7.1.48, 2.7.1.213
   ATP + Uridine → H+ + ADP + UMP  (cytosol)
   Genes: NZ_DS483515_1_43

8. UTP:uridine 5'-phosphotransferase, EC 2.7.1.48, 2.7.1.213
   UTP + Uridine → H+ + UDP + UMP  (cytosol)
   Genes: NZ_DS483515_1_43

9. GTP:uridine 5'-phosphotransferase, EC 2.7.1.48, 2.7.1.213
   GTP + Uridine → H+ + UMP + GDP  (cytosol)
   Genes: NZ_DS483515_1_43

10. ITP:uridine 5'-phosphotransferase, EC 2.7.1.48, 2.7.1.213
   ITP + Uridine → H+ + UMP + IDP  (cytosol)
   Genes: NZ_DS483515_1_43

11. dATP:uridine 5'-phosphotransferase, EC 2.7.1.48, 2.7.1.213
   Uridine + dATP → H+ + UMP + dADP  (cytosol)
   Genes: NZ_DS483515_1_43

12. dGTP:uridine 5'-phosphotransferase, EC 2.7.1.48, 2.7.1.213
   Uridine + dGTP → H+ + UMP + dGDP  (cytosol)
   Genes: NZ_DS483515_1_43

13. dTTP:uridine 5'-phosphotransferase, EC 2.7.1.48, 2.7.1.213
   Uridine + TTP → H+ + UMP + dTDP  (cytosol)
   Genes: NZ_DS483515_1_43

14. dCTP:uridine 5'-phosphotransferase, EC 2.7.1.48, 2.7.1.213
   Uridine + dCTP → H+ + UMP + dCDP  (cytosol)
   Genes: NZ_DS483515_1_43

15. dUTP:uridine 5'-phosphotransferase, EC 2.7.1.48, 2.7.1.213
   Uridine + dUTP → H+ + UMP + dUDP  (cytosol)
   Genes: NZ_DS483515_1_43

16. dGTP:cytidine 5'-phosphotransferase, EC 2.7.1.48, 2.7.1.213
   Cytidine + dGTP → H+ + CMP + dGDP  (cytosol)
   Genes: NZ_DS483515_1_43

17. dTTP:cytidine 5'-phosphotransferase, EC 2.7.1.48, 2.7.1.213
   Cytidine + TTP → H+ + CMP + dTDP  (cytosol)
   Genes: NZ_DS483515_1_43

18. dCTP:cytidine 5'-phosphotransferase, EC 2.7.1.48, 2.7.1.213
   Cytidine + dCTP → H+ + CMP + dCDP  (cytosol)
   Genes: NZ_DS483515_1_43

19. dUTP:cytidine 5'-phosphotransferase, EC 2.7.1.48, 2.7.1.213
   Cytidine + dUTP → H+ + CMP + dUDP  (cytosol)
   Genes: NZ_DS483515_1_43

20. Deoxycytidine aminohydrolase, EC 3.5.4.5
   H+ + H2O + Deoxycytidine → NH3 + Deoxyuridine  (cytosol)

21. 5'-deoxy-5-fluorocytidine aminohydrolase, EC 3.5.4.5
   H+ + H2O + 5'-Deoxy-5-fluorocytidine → NH3 + Doxifluridine  (cytosol)

22. ATP:5-fluorouridine 5'-phosphotransferase, EC 2.7.1.48, 2.7.1.213
   ATP + 5-Fluorouridine → ADP + 5-Fluorouridine monophosphate  (cytosol)
   Genes: NZ_DS483515_1_43

Subsystem: pyrimidine ribonucleosides salvage I